ModelinRefCondition_pqh2 (SystemsBioinformatics/cbmpy): Lipopolysaccharide Biosynthesis / Recycling
Organism: an organism or community that the file does not name
5 reactions.
The model file names no subsystems; reactions are grouped by the subsystem or pathway that their identifiers have in BiGG, VMH, KEGG or MetaCyc, so a group may be only a fragment of its pathway.

1. UDP-N-acetylglucosamine acyltransferase, EC 2.3.1.129
   (R)-3-Hydroxytetradecanoyl-[acyl-carrier protein] + UDP-N-acetyl-D-glucosamine <=> acyl carrier protein + UDP-3-O-(3-hydroxytetradecanoyl)-N-acetylglucosamine  (cytosol)

2. UDP-3-O-acetylglucosamine deacetylase, EC 3.5.1.108
   H2O + UDP-3-O-(3-hydroxytetradecanoyl)-N-acetylglucosamine => Acetate + UDP-3-O-(3-hydroxytetradecanoyl)-D-glucosamine  (cytosol)

3. UDP-3-O-(3-hydroxymyristoyl)glucosamine acyltransferase, EC 2.3.1.191
   (R)-3-Hydroxytetradecanoyl-[acyl-carrier protein] + UDP-3-O-(3-hydroxytetradecanoyl)-D-glucosamine => H+ + acyl carrier protein + UDP-2,3-bis(3-hydroxytetradecanoyl)glucosamine  (cytosol)

4. UDP-sugar hydrolase, EC 3.6.1.54
   H2O + UDP-2,3-bis(3-hydroxytetradecanoyl)glucosamine => 2 H+ + 2,3-Bis(3-hydroxytetradecanoyl)-beta-D-glucosaminyl 1-phosphate + UMP  (cytosol)

5. Lipid A disaccaride synthase, EC 2.4.1.182
   2,3-Bis(3-hydroxytetradecanoyl)-beta-D-glucosaminyl 1-phosphate + UDP-2,3-bis(3-hydroxytetradecanoyl)glucosamine => H+ + UDP + Lipid A Disaccharide  (cytosol)